AGORA2 Streptococcus agalactiae MRI Z1 217: Terpenoid backbone biosynthesis
Organism: Streptococcus agalactiae MRI Z1 217
8 reactions and 6 genes.

1. geranylgeranyltranstransferase (GGTT), EC 2.5.1.81
   2-trans,6-trans,10-trans-geranylgeranyl diphosphate(3-) + Isopentenyl diphosphate → all-trans-Pentaprenyl diphosphate + Diphosphate  (cytosol)
   Genes: SAG0165_RS23125

2. trans-pentaprenyltranstransferase (PPTT), EC 2.5.1.90
   Isopentenyl diphosphate + all-trans-Pentaprenyl diphosphate → all-trans-Hexaprenyl diphosphate + Diphosphate  (cytosol)
   Genes: SAG0165_RS23125

3. trans-hexaprenyltranstransferase (HEXTT), EC 2.5.1.30
   all-trans-Hexaprenyl diphosphate + Isopentenyl diphosphate → all-trans-Heptaprenyl diphosphate + Diphosphate  (cytosol)
   Genes: unknown gene and SAG0165_RS23125

4. all-trans-Heptaprenyltransferase (HETT), EC 2.5.1.90
   all-trans-Heptaprenyl diphosphate + Isopentenyl diphosphate → all-trans-Octaprenyl diphosphate + Diphosphate  (cytosol)

5. dimethylallyl-diphosphate:leachianone-G 2-dimethylallyltransferase (LCNGDMAT)
   Dimethylallyl diphosphate + Leachianone G ⇌ Diphosphate + Sophoraflavanone G  (cytosol)
   Genes: SAG0165_RS22035

6. 2-C-methyl-D-erythritol 4-phosphate cytidylyltransferase (MEPCT), EC 2.7.7.60
   2-C-methyl-D-erythritol 4-phosphate + CTP + H+ → 4-(cytidine 5-diphospho)-2-C-methyl-D-erythritol + Diphosphate  (cytosol)
   Genes: WP_001865311.1 or SAG0165_RS22965

7. 4-(cytidine 5-diphospho)-2-C-methyl-D-erythritol kinase (CDPMEK), EC 2.7.1.148
   4-(cytidine 5-diphospho)-2-C-methyl-D-erythritol + ATP → 2-phospho-4-(cytidine 5-diphospho)-2-C-methyl-D-erythritol + ADP + H+  (cytosol)
   Genes: SAG0165_RS19640

8. S-prenyl-L-cysteine:oxygen oxidoreductase (PCYSOR)
   H2O + O2 + Prenyl-L-cysteine → L-cysteine + Hydrogen peroxide + Prenal  (cytosol)
   Genes: WP_000438902.1

Genes: SAG0165_RS19640, SAG0165_RS23125, SAG0165_RS22035, WP_001865311.1, SAG0165_RS22965, WP_000438902.1